Lactobacillus fermentum strain LAC FRN-92 (Tjmoutinho/Lactobacillus): genome-scale metabolic model of Limosilactobacillus fermentum
File 1613.136.xml in the GitHub repository Tjmoutinho/Lactobacillus.

The model has 1051 reactions, 1146 metabolites and 548 genes. Metabolites by compartment: cytosol 1067, extracellular 79.
The model file names no subsystems; reactions are grouped by the subsystem or pathway that their identifiers have in BiGG, VMH, KEGG or MetaCyc, so a group may be only a fragment of its pathway.

Subsystems (reactions, genes):
- Reactions with no subsystem: 284, 217
- Transport: 86, 68
- Exchange and demand reactions: 80, 0
- Purine metabolism: 44, 44
- Pyrimidine metabolism: 42, 42
- Arginine and proline metabolism: 26, 22
- Glycine, serine and threonine metabolism: 21, 32
- Glycolysis / Gluconeogenesis: 20, 38
- Fatty acid biosynthesis: 18, 4
- Porphyrin and chlorophyll metabolism: 17, 3
- Cysteine and methionine metabolism: 16, 17
- Galactose metabolism: 15, 11
- Pentose phosphate pathway: 15, 21
- Fatty acid elongation: 14, 3
- Pantothenate and CoA biosynthesis: 11, 7
- Alanine, aspartate and glutamate metabolism: 11, 13
- Pentose and glucuronate interconversions: 11, 17
- Folate biosynthesis: 10, 8
- Histidine metabolism: 10, 11
- Biosynthesis of unsaturated fatty acids: 10, 1
- Ubiquinone and other terpenoid-quinone biosynthesis: 10, 8
- Propanoate metabolism: 9, 11
- Glycerophospholipid metabolism: 9, 9
- One carbon pool by folate: 9, 7
- Terpenoid backbone biosynthesis: 9, 8
- Primary bile acid biosynthesis: 8, 5
- Riboflavin metabolism: 8, 7
- Thiamine metabolism: 8, 9
- Amino sugar and nucleotide sugar metabolism: 8, 8
- Nicotinate and nicotinamide metabolism: 8, 8
- Peptidoglycan biosynthesis: 7, 5
- Starch and sucrose metabolism: 7, 5
- Lysine biosynthesis: 7, 4
- Vitamin B6 metabolism: 7, 5
- Pyruvate metabolism: 7, 15
- Naphthalene degradation: 7, 8
- Anthocyanin biosynthesis: 6, 1
- Valine, leucine and isoleucine degradation: 6, 4
- Phenylalanine, tyrosine and tryptophan biosynthesis: 5, 4
- Fructose and mannose metabolism: 5, 5
- Glyoxylate and dicarboxylate metabolism: 5, 5
- Phenylalanine metabolism: 4, 5
- Glycerolipid metabolism: 4, 10
- Streptomycin biosynthesis: 4, 5
- Atrazine degradation: 4, 3
- Geraniol degradation: 4, 2
- Retinol metabolism: 4, 8
- Glutathione metabolism: 3, 7
- Benzoate degradation: 3, 2
- Citrate cycle (TCA cycle): 3, 5
- alpha-Linolenic acid metabolism: 3, 1
- Taurine and hypotaurine metabolism: 3, 3
- Fatty Acid Degradation: 3, 9
- Lysine degradation: 3, 2
- Butanoate metabolism: 3, 2
- superpathway of chorismate metabolism: 3, 1
- Drug metabolism - cytochrome P450: 3, 7
- Tryptophan metabolism: 3, 2
- D-Glutamine and D-glutamate metabolism: 3, 3
- Limonene and pinene degradation: 2, 1
- Methane metabolism: 2, 3
- Ascorbate and aldarate metabolism: 2, 2
- Inositol phosphate metabolism: 2, 1
- Steroid biosynthesis: 2, 1
- Ether lipid metabolism: 2, 1
- Polycyclic aromatic hydrocarbon degradation: 2, 1
- Chloroalkane and chloroalkene degradation: 2, 7
- Carbon fixation in photosynthetic organisms: 2, 3
- D-Alanine metabolism: 2, 2
- Carotenoid biosynthesis: 2, 3
- Zeatin biosynthesis: 2, 2
- Drug metabolism - other enzymes: 2, 2
- S-adenosyl-L-methionine cycle I: 1, 1
- superpathway of purines degradation in plants: 1, 1
- homospermidine biosynthesis: 1, 1
- (aminomethyl)phosphonate degradation: 1, 1
- Tropane, piperidine and pyridine alkaloid biosynthesis: 1, 1
- Phosphonate and phosphinate metabolism: 1, 1
- 2-deoxy-D-glucose 6-phosphate degradation: 1, 1
- pyruvate fermentation to opines: 1, 1
- L-proline biosynthesis II (from arginine): 1, 1
- fructan biosynthesis: 1, 2
- glycerol degradation I: 1, 1
- citrate lyase activation: 1, 1
- Clavulanic acid biosynthesis: 1, 2
- Aminobenzoate degradation: 1, 1
- acetyl-CoA fermentation to butanoate II: 1, 1
- Synthesis and degradation of ketone bodies: 1, 1
- 1,3-propanediol biosynthesis (engineered): 1, 1
- Lipoic acid metabolism: 1, 3
- succinoglycan biosynthesis: 1, 1
- Flavone and flavonol biosynthesis: 1, 1
- rubber biosynthesis: 1, 1
- beta-Alanine metabolism: 1, 1
- Nitrogen metabolism: 1, 1
- sophoraflavanone G biosynthesis: 1, 1
- heterolactic fermentation: 1, 1
- ATP biosynthesis: 1, 6
- Lipopolysaccharide biosynthesis: 1, 1
- superpathway of methylglyoxal degradation: 1, 5
- aerobic respiration I (cytochrome c): 1, 1
- dibenzothiophene desulfurization: 1, 1
- Toluene degradation: 1, 1
- Cyanoamino acid metabolism: 1, 1
- Metabolism of xenobiotics by cytochrome P450: 1, 7
- Glycosphingolipid biosynthesis - ganglio series: 1, 1
- L-methionine salvage from L-homocysteine: 1, 1
- L-lysine biosynthesis V: 1, 1
- Sesquiterpenoid and triterpenoid biosynthesis: 1, 1
- Styrene degradation: 1, 1
- C5-Branched dibasic acid metabolism: 1, 1
- Tyrosine metabolism: 1, 7
- sedoheptulose bisphosphate bypass: 1, 2
- Polyketide sugar unit biosynthesis: 1, 1
- pentose phosphate pathway (oxidative branch) I: 1, 2
- 2'-deoxymugineic acid phytosiderophore biosynthesis: 1, 1
- L-isoleucine degradation I: 1, 0
- poly(ribitol phosphate) wall teichoic acid biosynthesis I (B. subtilis): 1, 0
- L-leucine degradation I: 1, 0
- enterobacterial common antigen biosynthesis: 1, 0
- Sulfur metabolism: 1, 0

Biomass reaction GramPositiveBiomass auto biomass: 41.2914 ATP + 0.00793966 NAD + 0.00793966 NADP + 0.00793966 CoA + 0.00793966 FAD + 0.00793966 Pyridoxal phosphate + 0.00793966 S-Adenosyl-L-methionine + 0.261005 L-Glutamate + 0.00793966 Heme + 0.00793966 Mn2+ + 0.409331 Glycine + 0.00793966 Zn2+ + 0.267561 L-Alanine + 0.0424026 GTP + 0.323695 L-Lysine + 0.148326 L-Aspartate + 0.00793966 GSH + 0.00793966 Sulfate + 0.193398 L-Arginine + 0.0261242 CTP + 0.261005 L-Glutamine + 0.216753 L-Serine + 0.00793966 TPP + 0.00793966 Cu2+ + 0.113498 L-Methionine + 0.0282247 UTP + 0.00793966 Ca2+ + 0.0544956 L-Tryptophan + 0.176189 L-Phenylalanine + 41.257 H+ + 0.11104 L-Tyrosine + 0.056954 L-Cysteine + 0.00793966 Tetrahydrofolate + 0.00793966 Cl- + 0.34746 L-Leucine + 0.0129554 dATP + 0.00793966 Putrescine + 0.0819482 L-Histidine + 0.161028 L-Proline + 0.148326 L-Asparagine + 0.00793966 Co2+ + 0.307716 L-Valine + 0.186842 L-Threonine + 0.00793966 Calomide + 0.00793966 10-Formyltetrahydrofolate + 0.00793966 K+ + 0.00793966 Riboflavin + 0.0139175 dGTP + 0.00793966 Mg + 0.00793966 Spermidine + 0.270429 L-Isoleucine + 0.00793966 5-Methyltetrahydrofolate + 0.0139175 dCTP + 0.0129554 TTP + 0.00793966 Siroheme + 0.00180606 Bactoprenyl diphosphate + 0.00793966 Fe2+ + 0.00793966 fe3 + 0.00180606 tcam + 0.00793966 ACP + 0.00793966 2-Demethylmenaquinone 8 + 0.00793966 Menaquinone 8 + 0.00858713 phosphatidylethanolamine dioctadecanoyl + 0.00858713 Phosphatidylglycerol dioctadecanoyl + 0.00793966 Ubiquinone-8 + 0.00180606 Peptidoglycan polymer (n subunits) + 0.00180606 glycerol teichoic acid (n=45), linked, unsubstituted + 0.00180606 glycerol teichoic acid (n=45), linked, D-ala substituted + 0.00180606 glycerol teichoic acid (n=45), linked, glucose substituted + 0.00858713 Diisoheptadecanoylphosphatidylethanolamine + 0.00858713 Dianteisoheptadecanoylphosphatidylethanolamine + 0.00858713 Diisoheptadecanoylphosphatidylglycerol + 0.00858713 Dianteisoheptadecanoylphosphatidylglycerol + 0.00180606 Stearoyllipoteichoic acid (n=24), linked, unsubstituted + 0.00180606 Isoheptadecanoyllipoteichoic acid (n=24), linked, unsubstituted + 0.00180606 Anteisoheptadecanoyllipoteichoic acid (n=24), linked, unsubstituted + 0.00180606 Stearoyllipoteichoic acid (n=24), linked, glucose substituted + 0.00180606 Isoheptadecanoyllipoteichoic acid (n=24), linked, glucose substituted + 0.00180606 Anteisoheptadecanoyllipoteichoic acid (n=24), linked, glucose substituted + 0.00180606 Stearoyllipoteichoic acid (n=24), linked, N-acetyl-D-glucosamine + 0.00180606 Isoheptadecanoyllipoteichoic acid (n=24), linked, N-acetyl-D-glucosamine + 0.00180606 Anteisoheptadecanoyllipoteichoic acid (n=24), linked, N-acetyl-D-glucosamine + 0.00180606 Stearoyllipoteichoic acid (n=24), linked, D-alanine substituted + 0.00180606 Isoheptadecanoyllipoteichoic acid (n=24), linked, D-alanine substituted + 0.00180606 Anteisoheptadecanoyllipoteichoic acid (n=24), linked, D-alanine substituted + 0.00858713 Stearoylcardiolipin (B. subtilis) + 0.00858713 Isoheptadecanoylcardiolipin (B. subtilis) + 0.00858713 Anteisoheptadecanoylcardiolipin (B. subtilis) + Protein biosynthesis + DNA replication + RNA transcription => 45.354 H2O + 41.257 ADP + 41.2491 Phosphate + 0.184892 PPi + 0.00793966 Dimethylbenzimidazole + 0.00793966 Cobinamide + Biomass + 0.00793966 apo-ACP + 0.00722423 Peptidoglycan polymer (n-1 subunits)